Path2Models BMID000000141702: Citrate cycle (TCA cycle)
Organism: Neisseria gonorrhoeae (strain ATCC 700825 / FA 1090)
25 reactions and 25 genes.
The model assigns no subsystems; reactions are grouped by the KEGG pathway of their KEGG reaction, so a group may be only a fragment of its pathway. Arrows are two-way because the pipeline did not curate directions.

1. oxalosuccinate carboxy-lyase (2-oxoglutarate-forming) (MNXR5404_i), EC 1.1.1.41, 1.1.1.42, 4.1.1.-
   H(+) + oxalatosuccinate(3-) ⇌ CO(2) + 2-oxoglutarate  (intracellular)
   Genes: NGO1082 or MetaCyc_GI2G_994_MONOMER

2. R00621 (MNXR59171_i), EC 1.2.4.2
   2 H(+) + 2-oxoglutarate + Thiamine diphosphate ⇌ CO(2) + 3-Carboxy-1-hydroxypropyl-ThPP  (intracellular)
   Genes: NGO0917 or NGO0562 or NGO0915 or NGO0916 or NGO0925

3. R03316 (MNXR59473_i), EC 1.2.4.2
   [Dihydrolipoyllysine-residue succinyltransferase] S-succinyldihydrolipoyllysine + Thiamine diphosphate ⇌ 3-Carboxy-1-hydroxypropyl-ThPP + Enzyme N6-(lipoyl)lysine  (intracellular)
   Genes: NGO0917 or NGO0562 or NGO0915 or NGO0916 or NGO0925

4. R03270 (MNXR59470_i), EC 1.2.4.1
   H(+) + [Dihydrolipoyllysine-residue acetyltransferase] S-acetyldihydrolipoyllysine + Thiamine diphosphate ⇌ 2-Hydroxyethyl-ThPP + Enzyme N6-(lipoyl)lysine  (intracellular)
   Genes: NGO0565 or NGO0562 or NGO0564 or NGO0915 or NGO0925

5. pyruvate:thiamin diphosphate acetaldehydetransferase (decarboxylating) (MNXR59103_i), EC 1.2.4.1, 2.2.1.6, 4.1.1.1
   H(+) + H(+) + pyruvate + Thiamine diphosphate ⇌ CO(2) + 2-Hydroxyethyl-ThPP  (intracellular)
   Genes: NGO0565 or NGO1235 or NGO1236 or NGO0562 or NGO0564 or NGO0915 or NGO0925 or MetaCyc_GI2G_538_MONOMER

6. pyruvate:ferredoxin 2-oxidoreductase (CoA-acetylating) (MNXR56605_i), EC 1.2.7.-, 1.2.7.1
   H(+) + CO(2) + reduced ferredoxin + acetyl-CoA(4-) ⇌ CoA + oxidized ferredoxin + pyruvate  (intracellular)
   Genes: NGO0562 or NGO0564 or NGO0565 or NGO0915 or NGO0925

7. 2-oxoglutarate:ferredoxin oxidoreductase (decarboxylating) (MNXR3972_i), EC 1.2.7.3
   2 H(+) + CO(2) + 2 reduced ferredoxin + succinyl-CoA(5-) ⇌ CoA + 2 oxidized ferredoxin + 2-oxoglutarate  (intracellular)
   Genes: NGO0562 or NGO0915 or NGO0916 or NGO0917 or NGO0925

8. Isocitrate:NAD+ oxidoreductase (decarboxylating) (MNXR31728_i), EC 1.1.1.286, 1.1.1.41
   NAD(+) + isocitrate(3-) ⇌ NADH(2-) + CO(2) + 2-oxoglutarate  (intracellular)
   Genes: NGO1082

9. ATP:oxaloacetate carboxy-lyase (transphosphorylating;phosphoenolpyruvate-forming) (MNXR4383_i), EC 4.1.1.49
   CO(2) + ADP + phosphoenolpyruvate ⇌ ATP + oxaloacetate  (intracellular)
   Genes: NGO2020

10. acetyl-CoA:oxaloacetate C-acetyltransferase (thioester-hydrolysing) (MNXR1298_i), EC 2.3.3.1, 2.3.3.3, 4.1.3.7
   H2O + acetyl-CoA(4-) + oxaloacetate ⇌ H(+) + CoA + citrate  (intracellular)
   Genes: NGO0918 or MetaCyc_GI2G_856_MONOMER

11. citrate hydro-lyase (cis-aconitate-forming) (MNXR443_i), EC 4.2.1.3, 4.2.1.4
   H2O + cis-aconitate(3-) ⇌ citrate  (intracellular)
   Genes: NGO1231 or MetaCyc_GI2G_1142_MONOMER

12. acetyl-CoA:oxaloacetate C-acetyltransferase [(pro-S)-carboxymethyl-forming, ADP-phosphorylating] (MNXR389_i), EC 2.3.3.8, 4.1.3.6
   CoA + citrate + ATP ⇌ acetyl-CoA(4-) + oxaloacetate + ADP + phosphate  (intracellular)
   Genes: NGO0918

13. acetyl-CoA:enzyme N6-(dihydrolipoyl)lysine S-acetyltransferase (MNXR15075_i), EC 2.3.1.12
   dihydrolipoylprotein + acetyl-CoA(4-) ⇌ CoA + [Dihydrolipoyllysine-residue acetyltransferase] S-acetyldihydrolipoyllysine  (intracellular)
   Genes: NGO0564 or NGO0562 or NGO0565 or NGO0915 or NGO0925

14. GTP:oxaloacetate carboxy-lyase (adding GTP;phosphoenolpyruvate-forming) (MNXR55831_i), EC 4.1.1.32
   H(+) + oxaloacetate + GTP ⇌ CO(2) + GDP(2-) + phosphoenolpyruvate  (intracellular)
   Genes: NGO2020

15. ITP:oxaloacetate carboxy-lyase (adding ITP; phosphoenolpyruvate-forming) (MNXR57656_i), EC 4.1.1.32, 4.1.1.49
   H(+) + CO(2) + phosphoenolpyruvate + IDP ⇌ ITP(3-) + oxaloacetate  (intracellular)
   Genes: NGO2020

16. Succinate:CoA ligase (IDP-forming) (MNXR59181_i), EC 6.2.1.4
   H(+) + phosphate + IDP + succinyl-CoA(5-) ⇌ CoA + succinate(2-) + ITP(3-)  (intracellular)
   Genes: NGO0912 or NGO0913

17. Succinate:CoA ligase (ADP-forming) (MNXR4958_i), EC 6.2.1.4, 6.2.1.5
   ADP + phosphate + succinyl-CoA(5-) ⇌ CoA + succinate(2-) + ATP  (intracellular)
   Genes: NGO0912 or NGO0913

18. Succinate:CoA ligase (GDP-forming) (MNXR55927_i), EC 6.2.1.4
   H(+) + CoA + succinate(2-) + GTP ⇌ GDP(2-) + phosphate + succinyl-CoA(5-)  (intracellular)
   Genes: NGO0912 or NGO0913

19. succinyl-CoA:enzyme N6-(dihydrolipoyl)lysine S-succinyltransferase (MNXR15076_i), EC 2.3.1.61
   dihydrolipoylprotein + succinyl-CoA(5-) ⇌ CoA + [Dihydrolipoyllysine-residue succinyltransferase] S-succinyldihydrolipoyllysine  (intracellular)
   Genes: NGO0916 or NGO0562 or NGO0915 or NGO0917 or NGO0925

20. Succinate:ubiquinone oxidoreductase (MNXR35686_i), EC 1.3.5.1
   succinate(2-) + Ubiquinone ⇌ Ubiquinol + fumarate(2-)  (intracellular)
   Genes: NGO0920 or NGO0921 or NGO0922 or NGO0923

21. (S)-malate hydro-lyase (fumarate-forming) (MNXR2338_i), EC 4.2.1.2
   H2O + fumarate(2-) ⇌ (S)-malate  (intracellular)
   Genes: NGO1029 or MetaCyc_GI2G_950_MONOMER

22. (S)-malate:NAD+ oxidoreductase (MNXR3464_i), EC 1.1.1.299, 1.1.1.37, 1.1.1.38
   H(+) + NADH(2-) + oxaloacetate ⇌ NAD(+) + (S)-malate  (intracellular)

23. enzyme N6-(dihydrolipoyl)lysine:NAD+ oxidoreductase (MNXR60456_i), EC 1.8.1.4
   H(+) + NADH(2-) + Enzyme N6-(lipoyl)lysine ⇌ dihydrolipoylprotein + NAD(+)  (intracellular)
   Genes: NGO0562 or NGO0915 or NGO0925 or NGO0916 or NGO0917 or NGO0564 or NGO0565

24. Isocitrate:NADP+ oxidoreductase (MNXR35657_i), EC 1.1.1.42
   H(+) + oxalatosuccinate(3-) + NADPH ⇌ NADP(+) + isocitrate(3-)  (intracellular)
   Genes: NGO1082

25. isocitrate hydro-lyase (cis-aconitate-forming) (MNXR30609_i), EC 4.2.1.3
   H2O + cis-aconitate(3-) ⇌ isocitrate(3-)  (intracellular)
   Genes: NGO1231